One subsystem of AGORA2 Escherichia coli Envira 10 1, a genome-scale metabolic model of Escherichia coli Envira 10 1, version 2.01: 3 reactions and 8 genes.

reaction | equation | compartment | EC | gene rule | PMID
3-Sulfoalanine Carboxy-Lyase | L-cysteate(1-) + H+ -> CO2 + Taurine | cytosol | 4.1.1.15, 4.1.1.29 | WP_001295380.1 or WP_000978647.1 | -
L-arginine:taurine amidinotransferase | L-arginine + Taurine <-> Ornithine + Taurocyamine | cytosol | - | WP_000130189.1 or ECENVIRA101_RS02255 or ECENVIRA101_RS16715 or ECENVIRA101_RS11215 or ECENVIRA101_RS06485 | -
Hypotaurine:NAD+ Oxidoreductase | H2O + Hypotaurine + NAD+ <-> H+ + NADH + Taurine | cytosol | - | WP_000160822.1 | -

Subsystem: Taurine and hypotaurine metabolism